Primary bile acid biosynthesis in Ligilactobacillus agilis
Subsystem of Lactobacillus agilis strain UMNLA4 (Tjmoutinho/Lactobacillus), a genome-scale metabolic model of Ligilactobacillus agilis. It holds 6 reactions and 4 genes.
The model file names no subsystems; reactions are grouped by the subsystem or pathway that their identifiers have in BiGG, VMH, KEGG or MetaCyc, so a group may be only a fragment of its pathway.

1. chenodeoxycholoyltaurine amidohydrolase (rxn02796_c), EC 3.5.1.24, 3.5.1.74
   H2O + Taurochenodeoxycholate <-> Taurine + Chenodiol  (cytosol)
   Genes: 1601_._18_._peg_._1593 or 1601_._18_._peg_._557

2. Taurocholate amidohydrolase (rxn02015_c), EC 3.5.1.24
   H2O + Taurocholate <-> Taurine + Cholate  (cytosol)
   Genes: 1601_._18_._peg_._1593 or 1601_._18_._peg_._557

3. Glycocholate amidohydrolase (rxn04068_c), EC 3.5.1.24
   H2O + Glycocholate <-> Glycine + Cholate  (cytosol)
   Genes: 1601_._18_._peg_._1593 or 1601_._18_._peg_._557

4. Glycochenodeoxycholate amidohydrolase (rxn02795_c), EC 3.5.1.24
   H2O + Glycochenodeoxycholate <-> Glycine + Chenodiol  (cytosol)
   Genes: 1601_._18_._peg_._1593 or 1601_._18_._peg_._557

5. 3alpha,7alpha,12alpha-trihydroxy-5beta-cholanoyl-CoA:propanoyl-CoA C-acyltransferase (rxn02639_c), EC 2.3.1.176
   Propionyl-CoA + Choloyl-CoA <-> CoA + 3alpha,7alpha,12alpha-Trihydroxy-5beta-24-oxocholestanoyl-CoA  (cytosol)
   Genes: 1601_._18_._peg_._1284 or 1601_._18_._peg_._950

6. Propanoyl-CoA:acetyl-CoA C-acyltransferase (rxn14138_c), EC 2.3.1.176
   Propionyl-CoA + Chenodeoxycholoyl-CoA <-> CoA + 3alpha,7alpha-Dihydroxy-5beta-24-oxocholestanoyl-CoA  (cytosol)
   Genes: 1601_._18_._peg_._1284 or 1601_._18_._peg_._950